2-Oxocarboxylic acid metabolism - Candidatus Sarcina troglodytae
KEGG pathway sarj01210
Organism: Candidatus Sarcina troglodytae (Prokaryotes > Bacteria > Clostridia > Sarcina)
The steps and any description are KEGG's general ones. This genome's genes are matched to them by orthology.
Class: Pathway map

2-Oxocarboxylic acids, also called 2-oxo acids and alpha-keto acids, are the most elementary set of metabolites that includes pyruvate (2-oxopropanoate), 2-oxobutanoate, oxaloacetate (2-oxosuccinate) and 2-oxoglutarate. This diagram illustrates the architecture of chain extension and modification reaction modules for 2-oxocarboxylic acids. The chain extension module RM001 is a tricarboxylic pathway where acetyl-CoA derived carbon is used to extend the chain length by one. The chain modification modules RM002 (including RM032) and RM033, together with a reductive amination step (RC00006 or RC00036), generate basic and branched-chain amino acids, respectively. The modification module RM030 is used in the biosynthesis of glucosinolates, a class of plant secondary metabolites, for conversion to oxime followed by addition of thio-glucose moiety. Furthermore, the chain extension from 2-oxoadipate to 2-oxosuberate is followed by coenzyme B biosynthesis in methonogenic archaea.

Reactions
* 3-Methyl-2-oxobutanoic acid <=> L-Valine. L-Valine + 2-Oxoglutarate <=> 3-Methyl-2-oxobutanoic acid + L-Glutamate (R01214, EC 2.6.1.42). Catalysed by branched-chain amino acid aminotransferase: HH195_05730.
* (S)-3-Methyl-2-oxopentanoic acid <=> L-Isoleucine. L-Isoleucine + 2-Oxoglutarate <=> (S)-3-Methyl-2-oxopentanoic acid + L-Glutamate (R02199, EC 2.6.1.42). Catalysed by branched-chain amino acid aminotransferase: HH195_05730.
* L-Aspartate => 4-Phospho-L-aspartate. ATP + L-Aspartate <=> ADP + 4-Phospho-L-aspartate (R00480, EC 2.7.2.4). Catalysed by aspartate kinase: HH195_05275, dapG (HH195_06685).
* 4-Phospho-L-aspartate => L-Aspartate 4-semialdehyde. L-Aspartate 4-semialdehyde + Orthophosphate + NADP+ <=> 4-Phospho-L-aspartate + NADPH + H+ (R02291, EC 1.2.1.11). Catalysed by aspartate-semialdehyde dehydrogenase: HH195_07810.
* Links 2-Oxoglutarate + L-Phenylalanine and L-Glutamate + Phenylpyruvate. L-Phenylalanine + 2-Oxoglutarate <=> Phenylpyruvate + L-Glutamate (R00694, EC 2.6.1.1). Catalysed by aspartate aminotransferase: HH195_06645.
* Links 2-Oxoglutarate + L-Tyrosine and L-Glutamate + 3-(4-Hydroxyphenyl)pyruvate. L-Tyrosine + 2-Oxoglutarate <=> 3-(4-Hydroxyphenyl)pyruvate + L-Glutamate (R00734, EC 2.6.1.1). Catalysed by aspartate aminotransferase: HH195_06645.
* Pyruvate => Acetyl-CoA. 2 Reduced ferredoxin + Acetyl-CoA + CO2 + 2 H+ <=> 2 Oxidized ferredoxin + Pyruvate + CoA (R01196, EC 1.2.7.1). Catalysed by pyruvate-ferredoxin/flavodoxin oxidoreductase: nifJ (HH195_08370).
* Pyruvate => Acetyl-CoA. Pyruvate + CoA + Oxidized flavodoxin <=> Acetyl-CoA + CO2 + Reduced flavodoxin (R10866, EC 1.2.8.1). Catalysed by pyruvate-ferredoxin/flavodoxin oxidoreductase: nifJ.
* 2-Oxobutanoate <=> (S)-2-Aminobutanoate. (S)-2-Aminobutanoate + 2-Oxoglutarate <=> 2-Oxobutanoate + L-Glutamate (R10991, EC 2.6.1.42). Catalysed by branched-chain amino acid aminotransferase: HH195_05730.
* Oxaloacetate <=> L-Aspartate. L-Aspartate + 2-Oxoglutarate <=> Oxaloacetate + L-Glutamate (R00355, EC 2.6.1.1). Catalysed by aspartate aminotransferase: HH195_06645.
* 4-Methyl-2-oxopentanoate <=> L-Leucine. L-Leucine + 2-Oxoglutarate <=> 4-Methyl-2-oxopentanoate + L-Glutamate (R01090, EC 2.6.1.42). Catalysed by branched-chain amino acid aminotransferase: HH195_05730.
* Links 2-Oxo-5-methylthiopentanoic acid and Homomethionine. 2-Oxo-5-methylthiopentanoic acid + L-Amino acid <=> Homomethionine + 2-Oxo acid (R08622, EC 2.6.1.-). Catalysed by branched-chain amino acid aminotransferase: HH195_05730.
* Links 2-Oxo-6-methylthiohexanoic acid and Dihomomethionine. 2-Oxo-6-methylthiohexanoic acid + L-Amino acid <=> Dihomomethionine + 2-Oxo acid (R08626, EC 2.6.1.-). Catalysed by branched-chain amino acid aminotransferase: HH195_05730.

Modules complete in this genome
* Pyruvate oxidation, pyruvate => acetyl-CoA (M00307)
